# Degradation of flavonoids - Paenibacillus polymyxa SC2
KEGG pathway ppm00946
Organism: Paenibacillus polymyxa SC2 (Prokaryotes > Bacteria > Bacilli > Paenibacillus)
The steps and any description are KEGG's general ones. This genome's genes are matched to them by orthology.
Class: Metabolism > Biosynthesis of other secondary metabolites

## Reactions
* Daidzin => Daidzein. Daidzin + H2O <=> Daidzein + beta-D-Glucose (R13051, EC 3.2.1.21). Catalysed by beta-glucosidase: bglX (PPSC2_01760), bglB (PPSC2_04780), bglC1 (PPSC2_05545), PPSC2_23815; beta-glucosidase: bglA7 (PPSC2_19545), bgl (PPSC2_21535).
* Genistin => Genistein. Genistin + H2O <=> Genistein + beta-D-Glucose (R13052, EC 3.2.1.21). Catalysed by beta-glucosidase: bglX, bglB, bglC1, PPSC2_23815; beta-glucosidase: bglA7, bgl.
* Rutin => Isoquercitrin. Rutin + H2O <=> Isoquercitrin + beta-L-Rhamnose (R13063, EC 3.2.1.40). Catalysed by alpha-L-rhamnosidase: ramA (PPSC2_17850).
* Isoquercitrin => Quercetin. Isoquercitrin + H2O <=> Quercetin + beta-D-Glucose (R13065, EC 3.2.1.21). Catalysed by beta-glucosidase: bglX, bglB, bglC1, PPSC2_23815; beta-glucosidase: bglA7, bgl.
* Naringin => Naringenin 7-O-beta-D-glucoside. Naringin + H2O <=> Naringenin 7-O-beta-D-glucoside + beta-L-Rhamnose (R13064, EC 3.2.1.40). Catalysed by alpha-L-rhamnosidase: ramA.
* Naringenin 7-O-beta-D-glucoside => Naringenin. Naringenin 7-O-beta-D-glucoside + H2O <=> Naringenin + beta-D-Glucose (R13081, EC 3.2.1.21). Catalysed by beta-glucosidase: bglX, bglB, bglC1, PPSC2_23815; beta-glucosidase: bglA7, bgl.
